One subsystem of Serratia_liquefaciens_S45_bc45_testmultiplegenomes (TheMEMOLab/SalmonMicrobialGenomeAtlas_SMGA), a genome-scale metabolic model of Serratia liquefaciens: 53 reactions and 47 genes.

- N-Acetyl-D-glucosamine(anhydrous)N-Acetylmuramyl-tripeptide + H2O => L-alanine-D-glutamate-meso-2,6-diaminoheptanedioate + N-Acetyl-D-glucosamine(anhydrous)N-Acetylmuramic acid in the cytosol. N-Acetyl-D-glucosamine(anhydrous)N-Acetylmuramyl-tripeptide amidase, encoded by (Serratia_liquefaciens_S45_bc45__testmultiplegenomes.RAST.CDS.115 or Serratia_liquefaciens_S45_bc45__testmultiplegenomes.RAST.CDS.1125) or (Serratia_liquefaciens_S45_bc45__testmultiplegenomes.RAST.CDS.115 or Serratia_liquefaciens_S45_bc45__testmultiplegenomes.RAST.CDS.3378 or Serratia_liquefaciens_S45_bc45__testmultiplegenomes.RAST.CDS.1561 or Serratia_liquefaciens_S45_bc45__testmultiplegenomes.RAST.CDS.3756 or Serratia_liquefaciens_S45_bc45__testmultiplegenomes.RAST.CDS.2996).
- L-alanine-D-glutamate <=> L-alanine-L-glutamate in the cytosol. L-alanyl-gamma-glutamate epimerase (EC 5.1.1.20), encoded by Serratia_liquefaciens_S45_bc45__testmultiplegenomes.RAST.CDS.4414.
- applipoprotein + phosphatidylethanolamine (dihexadecanoyl, n-C16:0) <=> 2-Acyl-sn-glycero-3-phosphoethanolamine (n-C16:0) + H+ + Lipoprotein in the cytosol. apolipoprotein N-acyltransferase (phosphatidylethanolamine, periplasm), encoded by Serratia_liquefaciens_S45_bc45__testmultiplegenomes.RAST.CDS.631.
- applipoprotein + Phosphatidylglycerol (dihexadecanoyl, n-C16:0) <=> 2-Acyl-sn-glycero-3-phosphoglycerol (n-C16:0) + H+ + Lipoprotein in the cytosol. apolipoprotein N-acyltransferase (phosphatidylglycerol, periplasm), encoded by Serratia_liquefaciens_S45_bc45__testmultiplegenomes.RAST.CDS.631.
- 1,6-anhydrous-N-Acetylmuramyl-tripeptide + H2O => L-alanine-D-glutamate-meso-2,6-diaminoheptanedioate + 1,6-anhydrous-N-Acetylmuramate in the cytosol. anhydrous-N-Acetylmuramyl-tripeptide amidase, encoded by (Serratia_liquefaciens_S45_bc45__testmultiplegenomes.RAST.CDS.1125 or Serratia_liquefaciens_S45_bc45__testmultiplegenomes.RAST.CDS.115) or (Serratia_liquefaciens_S45_bc45__testmultiplegenomes.RAST.CDS.3756 or Serratia_liquefaciens_S45_bc45__testmultiplegenomes.RAST.CDS.2996 or Serratia_liquefaciens_S45_bc45__testmultiplegenomes.RAST.CDS.115 or Serratia_liquefaciens_S45_bc45__testmultiplegenomes.RAST.CDS.3378 or Serratia_liquefaciens_S45_bc45__testmultiplegenomes.RAST.CDS.1561).
- 1,6-anhydrous-N-Acetylmuramate + ATP + H2O => N-acetylmuramate 6-phosphate + ADP + H+ in the cytosol. 1,6-anhydrous-N-Acetylmuramate kinase, encoded by Serratia_liquefaciens_S45_bc45__testmultiplegenomes.RAST.CDS.4873 or Serratia_liquefaciens_S45_bc45__testmultiplegenomes.RAST.CDS.4874.
- N-acetylmuramate 6-phosphate + H2O => N-acetyl-D-glucosamine 6-phosphate(2-) + D-lactate in the cytosol. N-acetylmuramate 6-phosphate hydrolase (EC 4.2.1.126), encoded by Serratia_liquefaciens_S45_bc45__testmultiplegenomes.RAST.CDS.3154 or Serratia_liquefaciens_S45_bc45__testmultiplegenomes.RAST.CDS.3153.
- 1,6-anhydrous-N-Acetylmuramyl-tetrapeptide + H2O => L-alanine-D-glutamate-meso-2,6-diaminoheptanedioate-D-alanine + 1,6-anhydrous-N-Acetylmuramate in the cytosol. anhydrous-N-Acetylmuramyl-tetrapeptide amidase, encoded by (Serratia_liquefaciens_S45_bc45__testmultiplegenomes.RAST.CDS.1125 or Serratia_liquefaciens_S45_bc45__testmultiplegenomes.RAST.CDS.115) or (Serratia_liquefaciens_S45_bc45__testmultiplegenomes.RAST.CDS.1561 or Serratia_liquefaciens_S45_bc45__testmultiplegenomes.RAST.CDS.3378 or Serratia_liquefaciens_S45_bc45__testmultiplegenomes.RAST.CDS.115 or Serratia_liquefaciens_S45_bc45__testmultiplegenomes.RAST.CDS.3756 or Serratia_liquefaciens_S45_bc45__testmultiplegenomes.RAST.CDS.2996).
- L-alanine-D-glutamate-meso-2,6-diaminoheptanedioate-D-alanine + ATP + UDP-N-acetylmuramate => ADP + H+ + phosphate + UDP-N-acetylmuramoyl-L-alanyl-D-gamma-glutamyl-meso-2,6-diaminopimelate-D-alanine in the cytosol. UDP-N-acetylmuramate:L-alanyl-gamma-D-glutamyl-meso-diaminopimelate-D-alanine ligase, encoded by Serratia_liquefaciens_S45_bc45__testmultiplegenomes.RAST.CDS.1521 or Serratia_liquefaciens_S45_bc45__testmultiplegenomes.RAST.CDS.1520.
- Ethanolamine => Acetaldehyde + Ammonium in the cytosol. Ethanolamine ammonia-lyase (EC 4.3.1.7), encoded by Serratia_liquefaciens_S45_bc45__testmultiplegenomes.RAST.CDS.3411 or Serratia_liquefaciens_S45_bc45__testmultiplegenomes.RAST.CDS.3410.
- Acetyl-CoA + D-Glucosamine 1-phosphate => N-Acetyl-D-glucosamine 1-phosphate + CoA + H+ in the cytosol. glucosamine-1-phosphate N-acetyltransferase (EC 2.3.1.157, 2.3.1.4), encoded by Serratia_liquefaciens_S45_bc45__testmultiplegenomes.RAST.CDS.1925 and Serratia_liquefaciens_S45_bc45__testmultiplegenomes.RAST.CDS.1925.
- ATP + Ammonium + Undecaprenyl-diphospho-N-acetylmuramoyl-(N-acetylglucosamine)-L-alanyl-D-glutamyl-L-lysyl-D-alanyl-D-alanine => ADP + H+ + phosphate + Undecaprenyl-diphospho-N-acetylmuramoyl-(N-acetylglucosamine)-L-alanyl-D-glutaminyl-L-lysyl-D-alanyl-D-alanine in the cytosol. glutamine synthetase (uaaAgld) (EC 6.3.1.2), encoded by Serratia_liquefaciens_S45_bc45__testmultiplegenomes.RAST.CDS.1965.
- Glycerol 3-phosphate + fa6coa,Iso-C16:0 CoA Isohexadecanoyl-CoA <=> 1-hexadecanoyl-sn-glycerol 3-phosphate + CoA in the cytosol. Hexadecanoyl(palmitoyl)-glycerol-3-phosphate O-acyltransferase, encoded by Serratia_liquefaciens_S45_bc45__testmultiplegenomes.RAST.CDS.2394.
- H2O + two disacharide linked murein units, pentapeptide crosslinked tetrapeptide (A2pm->D-ala) (middle of chain) <=> D-alanine + two disacharide linked murein units, tetrapeptide corsslinked tetrapeptide (A2pm->D-ala) (middle of chain) in the cytosol. murein D,D-carboxypeptidase (murein5px4p) (periplasm), encoded by Serratia_liquefaciens_S45_bc45__testmultiplegenomes.RAST.CDS.1503 or Serratia_liquefaciens_S45_bc45__testmultiplegenomes.RAST.CDS.5368 or Serratia_liquefaciens_S45_bc45__testmultiplegenomes.RAST.CDS.650 or Serratia_liquefaciens_S45_bc45__testmultiplegenomes.RAST.CDS.148 or Serratia_liquefaciens_S45_bc45__testmultiplegenomes.RAST.CDS.4393.
- H2O + two linked disacharide pentapeptide and tetrapeptide murein units (uncrosslinked, middle of chain) <=> D-alanine + two linked disacharide tetrapeptide murein units (uncrosslinked, middle of chain) in the cytosol. murein D,D-carboxypeptidase (murein5p4p) (periplasm), encoded by Serratia_liquefaciens_S45_bc45__testmultiplegenomes.RAST.CDS.4393 or Serratia_liquefaciens_S45_bc45__testmultiplegenomes.RAST.CDS.148 or Serratia_liquefaciens_S45_bc45__testmultiplegenomes.RAST.CDS.650 or Serratia_liquefaciens_S45_bc45__testmultiplegenomes.RAST.CDS.5368 or Serratia_liquefaciens_S45_bc45__testmultiplegenomes.RAST.CDS.1503.
- H2O + three disacharide linked murein units (tetrapeptide crosslinked tetrapeptide (A2pm->D-ala) & tetrapeptide corsslinked tetrapepti... <Preview truncated at 128 characters> <=> three disacharide linked murein units (tetrapeptide crosslinked tetrapeptide (A2pm->D-ala), one uncrosslinked tetrapaptide) (mid... <Preview truncated at 128 characters> in the cytosol. murein D,D-endopeptidase (murein4px4px4p) (periplasm), encoded by Serratia_liquefaciens_S45_bc45__testmultiplegenomes.RAST.CDS.5368 or Serratia_liquefaciens_S45_bc45__testmultiplegenomes.RAST.CDS.1503 or Serratia_liquefaciens_S45_bc45__testmultiplegenomes.RAST.CDS.4393 or Serratia_liquefaciens_S45_bc45__testmultiplegenomes.RAST.CDS.148 or Serratia_liquefaciens_S45_bc45__testmultiplegenomes.RAST.CDS.650.
- D-Glucosamine 1-phosphate <=> D-Glucosamine 6-phosphate in the cytosol. phosphoglucosamine mutase (EC 5.4.2.10), encoded by Serratia_liquefaciens_S45_bc45__testmultiplegenomes.RAST.CDS.1497.
- Prenol-45n teichoic acid + 45 UDPglucose <=> 45 H+ + Prenol-45n teichoic acid-glucose substituted + 45 UDP in the cytosol. Polyglycerol-phosphate alpha-glucosyltransferase, encoded by Serratia_liquefaciens_S45_bc45__testmultiplegenomes.RAST.CDS.175.
- Glycerol 3-phosphate + Stearoyl-CoA (n-C18:0CoA) => 1-octadecanoyl-sn-glycerol 3-phosphate + CoA in the cytosol. Stearoyl-glycerol-3-phosphate O-acyltransferase, encoded by Serratia_liquefaciens_S45_bc45__testmultiplegenomes.RAST.CDS.2394.
- Glycerol 3-phosphate + Tetradecanoyl-CoA (n-C14:0CoA) <=> 1-tetradecanoyl-sn-glycerol 3-phosphate + CoA in the cytosol. Tetradecanoyl-CoA(myristoyl)-glycerol-3-phosphate O-acyltransferase, encoded by Serratia_liquefaciens_S45_bc45__testmultiplegenomes.RAST.CDS.2394.
- dTDP-4-dehydro-6-deoxy-alpha-D-glucose(2-) + L-glutamate => 2-Oxoglutarate + dTDP-4-amino-4,6-dideoxy-D-galactose in the cytosol. dTDP-4-amino-4,6-dideoxy-D-glucose transaminase (EC 2.6.1.59), encoded by Serratia_liquefaciens_S45_bc45__testmultiplegenomes.RAST.CDS.1753.
- Acetyl-CoA + dTDP-4-amino-4,6-dideoxy-D-galactose => CoA + dTDP-4-acetamido-4,6-dideoxy-D-galactose + H+ in the cytosol. dTDP-4-amino-4,6-dideoxy-D-glucose acetyltransferase (EC 2.3.1.210), encoded by Serratia_liquefaciens_S45_bc45__testmultiplegenomes.RAST.CDS.1754.
- dTDP-4-acetamido-4,6-dideoxy-D-galactose + Undecaprenyl-diphospho-N-acetylglucosamine-N-acetylmannosaminuronate => dTDP + H+ + Undecaprenyl-diphospho N-acetylglucosamine-N-acetylmannosaminuronate-N-acetamido-4,6-dideoxy-D-galactose in the cytosol. dTDP-N-4-acetamido-4,6-dideoxy-D-galactose transferase (EC 2.4.1.325), encoded by Serratia_liquefaciens_S45_bc45__testmultiplegenomes.RAST.CDS.1751.
- dTDP-4-dehydro-6-deoxy-alpha-D-glucose(2-) => dTDP-4-dehydro-6-deoxy-L-mannose(2-) in the cytosol. DTDP-4-Dehydrorhamnose 3, 5-Epimerase (EC 5.1.3.13), no gene assigned.
- Myristoyllipoteichoic acid (n=24), linked, unsubstituted + 24 UDPglucose <=> 24 H+ + Myristoyllipoteichoic acid (n=24), linked, glucose substituted + 24 UDP in the cytosol. Myristoyl-lipoteichoic acid synthesis n=24 linked glucose substituted, encoded by Serratia_liquefaciens_S45_bc45__testmultiplegenomes.RAST.CDS.175.
- Palmitoyllipoteichoic acid (n=24), linked, unsubstituted + 24 UDPglucose <=> 24 H+ + Palmitoyllipoteichoic acid (n=24), linked, glucose substituted + 24 UDP in the cytosol. Palmitoyl-lipoteichoic acid synthesis n=24 linked glucose substituted, encoded by Serratia_liquefaciens_S45_bc45__testmultiplegenomes.RAST.CDS.175.
- Stearoyllipoteichoic acid (n=24), linked, unsubstituted + 24 UDPglucose <=> 24 H+ + Stearoyllipoteichoic acid (n=24), linked, glucose substituted + 24 UDP in the cytosol. Stearoyl-lipoteichoic acsd synthesis n=24 linked glucose substituted, encoded by Serratia_liquefaciens_S45_bc45__testmultiplegenomes.RAST.CDS.175.
- Isotetradecanoyllipoteichoic acid (n=24), linked, unsubstituted + 24 UDPglucose <=> 24 H+ + Isotetradecanoyllipoteichoic acid (n=24), linked, glucose substituted + 24 UDP in the cytosol. Isotetradecanoyl-lipoteichoic acid synthesis n=24 linked glucose substituted, encoded by Serratia_liquefaciens_S45_bc45__testmultiplegenomes.RAST.CDS.175.
- Isohexadecanoyllipoteichoic acid (n=24), linked, unsubstituted + 24 UDPglucose <=> 24 H+ + Isohexadecanoyllipoteichoic acid (n=24), linked, glucose substituted + 24 UDP in the cytosol. Isohexadecanoyl-lipoteichoic acid synthesis n=24 linked glucose substituted, encoded by Serratia_liquefaciens_S45_bc45__testmultiplegenomes.RAST.CDS.175.
- Myristoyllipoteichoic acid (n=24), linked, unsubstituted + 24 UDP-N-acetyl-alpha-D-glucosamine(2-) <=> 24 H+ + Myristoyllipoteichoic acid (n=24), linked, N-acetyl-D-glucosamine + 24 UDP in the cytosol. myristoyl-lipoteichoic acid synthesis (n=24), linked, N-acetylglucosamine substituted, encoded by Serratia_liquefaciens_S45_bc45__testmultiplegenomes.RAST.CDS.4104 or Serratia_liquefaciens_S45_bc45__testmultiplegenomes.RAST.CDS.1760 or Serratia_liquefaciens_S45_bc45__testmultiplegenomes.RAST.CDS.177.
- Palmitoyllipoteichoic acid (n=24), linked, unsubstituted + 24 UDP-N-acetyl-alpha-D-glucosamine(2-) <=> 24 H+ + Palmitoyllipoteichoic acid (n=24), linked, N-acetyl-D-glucosamine + 24 UDP in the cytosol. palmitoyl-lipoteichoic acid synthesis (n=24), linked, N-acetylglucosamine substituted, encoded by Serratia_liquefaciens_S45_bc45__testmultiplegenomes.RAST.CDS.1760 or Serratia_liquefaciens_S45_bc45__testmultiplegenomes.RAST.CDS.177 or Serratia_liquefaciens_S45_bc45__testmultiplegenomes.RAST.CDS.4104.
- Stearoyllipoteichoic acid (n=24), linked, unsubstituted + 24 UDP-N-acetyl-alpha-D-glucosamine(2-) <=> 24 H+ + Stearoyllipoteichoic acid (n=24), linked, N-acetyl-D-glucosamine + 24 UDP in the cytosol. stearoyl-lipoteichoic acid synthesis (n=24), linked, N-acetylglucosamine substituted, encoded by Serratia_liquefaciens_S45_bc45__testmultiplegenomes.RAST.CDS.177 or Serratia_liquefaciens_S45_bc45__testmultiplegenomes.RAST.CDS.1760 or Serratia_liquefaciens_S45_bc45__testmultiplegenomes.RAST.CDS.4104.
- Anteisopentadecanoyllipoteichoic acid (n=24), linked, unsubstituted + 24 UDP-N-acetyl-alpha-D-glucosamine(2-) <=> Anteisopentadecanoyllipoteichoic acid (n=24), linked, N-acetyl-D-glucosamine + 24 H+ + 24 UDP in the cytosol. anteisopentadecanoyl-lipoteichoic acid synthesis (n=24), linked, N-acetylglucosamine substituted, encoded by Serratia_liquefaciens_S45_bc45__testmultiplegenomes.RAST.CDS.4104 or Serratia_liquefaciens_S45_bc45__testmultiplegenomes.RAST.CDS.1760 or Serratia_liquefaciens_S45_bc45__testmultiplegenomes.RAST.CDS.177.
- Isotetradecanoyllipoteichoic acid (n=24), linked, unsubstituted + 24 UDP-N-acetyl-alpha-D-glucosamine(2-) <=> 24 H+ + Isotetradecanoyllipoteichoic acid (n=24), linked, N-acetyl-D-glucosamine + 24 UDP in the cytosol. isotetradecanoyl-lipoteichoic acid synthesis (n=24), linked, N-acetylglucosamine substituted, encoded by Serratia_liquefaciens_S45_bc45__testmultiplegenomes.RAST.CDS.1760 or Serratia_liquefaciens_S45_bc45__testmultiplegenomes.RAST.CDS.177 or Serratia_liquefaciens_S45_bc45__testmultiplegenomes.RAST.CDS.4104.
- Isopentadecanoyllipoteichoic acid (n=24), linked, unsubstituted + 24 UDP-N-acetyl-alpha-D-glucosamine(2-) <=> 24 H+ + Isopentadecanoyllipoteichoic acid (n=24), linked, N-acetyl-D-glucosamine + 24 UDP in the cytosol. isopentadecanoyl-lipoteichoic acid synthesis (n=24), linked, N-acetylglucosamine substituted, encoded by Serratia_liquefaciens_S45_bc45__testmultiplegenomes.RAST.CDS.4104 or Serratia_liquefaciens_S45_bc45__testmultiplegenomes.RAST.CDS.177 or Serratia_liquefaciens_S45_bc45__testmultiplegenomes.RAST.CDS.1760.
- Isohexadecanoyllipoteichoic acid (n=24), linked, unsubstituted + 24 UDP-N-acetyl-alpha-D-glucosamine(2-) <=> 24 H+ + Isohexadecanoyllipoteichoic acid (n=24), linked, N-acetyl-D-glucosamine + 24 UDP in the cytosol. isohexadecanoyl-lipoteichoic acid synthesis (n=24), linked, N-acetylglucosamine substituted, encoded by Serratia_liquefaciens_S45_bc45__testmultiplegenomes.RAST.CDS.4104 or Serratia_liquefaciens_S45_bc45__testmultiplegenomes.RAST.CDS.177 or Serratia_liquefaciens_S45_bc45__testmultiplegenomes.RAST.CDS.1760.
- D-Alanyl-D-alanine + ATP + UDP-N-acetylmuramoyl-L-alanyl-gamma-D-glutamyl-L-lysine <=> ADP + H+ + phosphate + UDP-N-acetylmuramoyl-L-alanyl-gamma-D-glutamyl-L-lysyl-D-alanyl-D-alanine in the cytosol. UDP-N-acetylmuramoyl-L-alanyl-D-glutamyl-L-lysine:alanyl-D-alanine, encoded by Serratia_liquefaciens_S45_bc45__testmultiplegenomes.RAST.CDS.1148.
- UDP-N-acetylmuramoyl-L-alanyl-gamma-D-glutamyl-L-lysyl-D-alanyl-D-alanine + Undecaprenyl phosphate => Undecaprenyl-diphospho-N-acetylmuramoyl-L-alanyl-gamma-D-glutamyl-L-lysyl-D-alanyl-D-alanine + UMP in the cytosol. phospho-N-acetylmuramoyl-pentapeptide-transferase (gamma-glutamate) (EC 2.7.8.13), encoded by Serratia_liquefaciens_S45_bc45__testmultiplegenomes.RAST.CDS.1147.
- Undecaprenyl-diphospho-N-acetylmuramoyl-L-alanyl-gamma-D-glutamyl-L-lysyl-D-alanyl-D-alanine + UDP-N-acetyl-alpha-D-glucosamine(2-) => H+ + Undecaprenyl-diphospho-N-acetylmuramoyl-(N-acetylglucosamine)-L-alanyl-gamma-D-glutamyl-L-lysyl-D-alanyl-D-alanine + UDP in the cytosol. UDP-N-acetylglucosamine-N-acetylmuramyl-(pentapeptide)pyrophosphoryl-undecaprenol N-acetylglucosamine transferase (EC 2.4.1.227), encoded by Serratia_liquefaciens_S45_bc45__testmultiplegenomes.RAST.CDS.1144.
- ATP + Ammonium + Undecaprenyl-diphospho-N-acetylmuramoyl-(N-acetylglucosamine)-L-alanyl-gamma-D-glutamyl-L-lysyl-D-alanyl-D-alanine => ADP + H+ + phosphate + Undecaprenyl-diphospho-N-acetylmuramoyl-(N-acetylglucosamine)-L-alanyl-D-isoglutaminyl-L-lysyl-D-alanyl-D-alanine in the cytosol. glutamine synthetase (uaaGgla) (EC 6.3.1.2, 6.3.5.-), encoded by Serratia_liquefaciens_S45_bc45__testmultiplegenomes.RAST.CDS.1965.
- H+ + NADPH + UDP-N-acetyl-3-O-(1-carboxyvinyl)-D-glucosamine => NADP+ + UDP-N-acetylmuramate in the cytosol. UDP-N-acetylenolpyruvoylglucosamine reductase (EC 1.3.1.98), encoded by Serratia_liquefaciens_S45_bc45__testmultiplegenomes.RAST.CDS.1640.
- L-alanine + ATP + UDP-N-acetylmuramate => ADP + H+ + phosphate + UDP-N-acetylmuramoyl-L-alanine in the cytosol. UDP-N-acetylmuramoyl-L-alanine synthetase (EC 6.3.2.8), encoded by Serratia_liquefaciens_S45_bc45__testmultiplegenomes.RAST.CDS.1143.
- ATP + D-Glutamate + UDP-N-acetylmuramoyl-L-alanine => ADP + H+ + phosphate + UDP-N-acetylmuramoyl-L-alanyl-D-glutamate in the cytosol. UDP-N-acetylmuramoyl-L-alanyl-D-glutamate synthetase (EC 6.3.2.9), encoded by Serratia_liquefaciens_S45_bc45__testmultiplegenomes.RAST.CDS.1146.
- meso-2,6-Diaminoheptanedioate + ATP + UDP-N-acetylmuramoyl-L-alanyl-D-glutamate => ADP + H+ + phosphate + UDP-N-acetylmuramoyl-L-alanyl-D-gamma-glutamyl-meso-2,6-diaminopimelate in the cytosol. UDP-N-acetylmuramoyl-L-alanyl-D-glutamyl-meso-2,6-diaminopimelate synthetase (EC 6.3.2.13), encoded by Serratia_liquefaciens_S45_bc45__testmultiplegenomes.RAST.CDS.1149.
- D-Alanyl-D-alanine + ATP + UDP-N-acetylmuramoyl-L-alanyl-D-gamma-glutamyl-meso-2,6-diaminopimelate => ADP + H+ + phosphate + UDP-N-acetylmuramoyl-L-alanyl-D-glutamyl-meso-2,6-diaminopimeloyl-D-alanyl-D-alanine in the cytosol. UDP-N-acetylmuramoyl-L-alanyl-D-glutamyl-meso-2,6-diaminopimeloyl-D-alanyl-D-alanine synthetase (EC 6.3.2.10), encoded by Serratia_liquefaciens_S45_bc45__testmultiplegenomes.RAST.CDS.1148.
- Undecaprenyl phosphate + UDP-N-acetylmuramoyl-L-alanyl-D-glutamyl-meso-2,6-diaminopimeloyl-D-alanyl-D-alanine => Undecaprenyl-diphospho-N-acetylmuramoyl-L-alanyl-D-glutamyl-meso-2,6-diaminopimeloyl-D-alanyl-D-alanine + UMP in the cytosol. phospho-N-acetylmuramoyl-pentapeptide-transferase (meso-2,6-diaminopimelate) (EC 2.7.8.13), encoded by Serratia_liquefaciens_S45_bc45__testmultiplegenomes.RAST.CDS.1147.
- UDP-N-acetyl-alpha-D-glucosamine(2-) + Undecaprenyl-diphospho-N-acetylmuramoyl-L-alanyl-D-glutamyl-meso-2,6-diaminopimeloyl-D-alanyl-D-alanine => H+ + Undecaprenyl-diphospho-N-acetylmuramoyl-(N-acetylglucosamine)-L-ala-D-glu-meso-2,6-diaminopimeloyl-D-ala-D-ala + UDP in the cytosol. UDP-N-acetylglucosamine-N-acetylmuramyl-(pentapeptide)pyrophosphoryl-undecaprenol N-acetylglucosamine transferase (EC 2.4.1.227), encoded by Serratia_liquefaciens_S45_bc45__testmultiplegenomes.RAST.CDS.1144.
- ATP + Ammonium + Undecaprenyl-diphospho-N-acetylmuramoyl-(N-acetylglucosamine)-L-ala-D-glu-meso-2,6-diaminopimeloyl-D-ala-D-ala => ADP + H+ + phosphate + Undecaprenyl-diphospho-N-acetylmuramoyl-(N-acetylglucosamine)-L-alanyl-D-glutaminyl-meso-2,6-diaminopimeloyl-D-alanyl-D-alanine in the cytosol. glutamine synthetase (uaagmda) (EC 6.3.1.2), encoded by Serratia_liquefaciens_S45_bc45__testmultiplegenomes.RAST.CDS.1965.
- Peptidoglycan polymer (n-1 subunits) + H+ + Undecaprenyl-diphospho-N-acetylmuramoyl-(N-acetylglucosamine)-L-ala-D-glu-meso-2,6-diaminopimeloyl-D-ala-D-ala => Peptidoglycan polymer (n subunits) + CO2 + Undecaprenyl diphosphate in the cytosol. Peptidoglycan subunit synthesis, encoded by Serratia_liquefaciens_S45_bc45__testmultiplegenomes.RAST.CDS.2806 or Serratia_liquefaciens_S45_bc45__testmultiplegenomes.RAST.CDS.3014 or Serratia_liquefaciens_S45_bc45__testmultiplegenomes.RAST.CDS.2241 or Serratia_liquefaciens_S45_bc45__testmultiplegenomes.RAST.CDS.3013 or Serratia_liquefaciens_S45_bc45__testmultiplegenomes.RAST.CDS.2240.
- H2O + Undecaprenyl diphosphate => H+ + phosphate + Undecaprenyl phosphate in the cytosol. undecaprenyl-diphosphatase, encoded by Serratia_liquefaciens_S45_bc45__testmultiplegenomes.RAST.CDS.2631.
- UDP-N-acetyl-alpha-D-glucosamine(2-) + Undecaprenyl phosphate => UMP + Undecaprenyl diphospho N-acetyl-glucosamine in the cytosol. UDP-N-acetylglucosamine:undecaprenylphosphate N-acetylglucosamine -1-phosphate transferase, encoded by Serratia_liquefaciens_S45_bc45__testmultiplegenomes.RAST.CDS.177 or Serratia_liquefaciens_S45_bc45__testmultiplegenomes.RAST.CDS.1760 or Serratia_liquefaciens_S45_bc45__testmultiplegenomes.RAST.CDS.4104.
- UDP-N-acetyl-D-mannosaminouronate + Undecaprenyl diphospho N-acetyl-glucosamine => H+ + UDP + Undecaprenyl-diphospho-N-acetylglucosamine-N-acetylmannosaminuronate in the cytosol. UDP-N-acetyl-D-mannosaminuronic acid transferase (EC 2.4.1.180), encoded by Serratia_liquefaciens_S45_bc45__testmultiplegenomes.RAST.CDS.1749.
- 2-Octaprenyl-6-methoxy-1,4-benzoquinone + S-Adenosyl-L-methionine => 2-Octaprenyl-3-methyl-6-methoxy-1,4-benzoquinone + S-Adenosyl-L-homocysteine + H+ in the cytosol. URFGTT (EC 2.1.1.163, 2.1.1.201), encoded by Serratia_liquefaciens_S45_bc45__testmultiplegenomes.RAST.CDS.1662.

Genes: Serratia_liquefaciens_S45_bc45__testmultiplegenomes.RAST.CDS.1751, Serratia_liquefaciens_S45_bc45__testmultiplegenomes.RAST.CDS.177, Serratia_liquefaciens_S45_bc45__testmultiplegenomes.RAST.CDS.1760, Serratia_liquefaciens_S45_bc45__testmultiplegenomes.RAST.CDS.4104, Serratia_liquefaciens_S45_bc45__testmultiplegenomes.RAST.CDS.3154, Serratia_liquefaciens_S45_bc45__testmultiplegenomes.RAST.CDS.3153, Serratia_liquefaciens_S45_bc45__testmultiplegenomes.RAST.CDS.1749, Serratia_liquefaciens_S45_bc45__testmultiplegenomes.RAST.CDS.115, Serratia_liquefaciens_S45_bc45__testmultiplegenomes.RAST.CDS.1125, Serratia_liquefaciens_S45_bc45__testmultiplegenomes.RAST.CDS.3378, Serratia_liquefaciens_S45_bc45__testmultiplegenomes.RAST.CDS.1561, Serratia_liquefaciens_S45_bc45__testmultiplegenomes.RAST.CDS.3756, Serratia_liquefaciens_S45_bc45__testmultiplegenomes.RAST.CDS.2996, Serratia_liquefaciens_S45_bc45__testmultiplegenomes.RAST.CDS.4414, Serratia_liquefaciens_S45_bc45__testmultiplegenomes.RAST.CDS.631, Serratia_liquefaciens_S45_bc45__testmultiplegenomes.RAST.CDS.4873, Serratia_liquefaciens_S45_bc45__testmultiplegenomes.RAST.CDS.4874, Serratia_liquefaciens_S45_bc45__testmultiplegenomes.RAST.CDS.3411, Serratia_liquefaciens_S45_bc45__testmultiplegenomes.RAST.CDS.3410, Serratia_liquefaciens_S45_bc45__testmultiplegenomes.RAST.CDS.1925, Serratia_liquefaciens_S45_bc45__testmultiplegenomes.RAST.CDS.1965, Serratia_liquefaciens_S45_bc45__testmultiplegenomes.RAST.CDS.2394, Serratia_liquefaciens_S45_bc45__testmultiplegenomes.RAST.CDS.1503, Serratia_liquefaciens_S45_bc45__testmultiplegenomes.RAST.CDS.5368, Serratia_liquefaciens_S45_bc45__testmultiplegenomes.RAST.CDS.650, Serratia_liquefaciens_S45_bc45__testmultiplegenomes.RAST.CDS.148, Serratia_liquefaciens_S45_bc45__testmultiplegenomes.RAST.CDS.4393, Serratia_liquefaciens_S45_bc45__testmultiplegenomes.RAST.CDS.1147, Serratia_liquefaciens_S45_bc45__testmultiplegenomes.RAST.CDS.2806, Serratia_liquefaciens_S45_bc45__testmultiplegenomes.RAST.CDS.3014, Serratia_liquefaciens_S45_bc45__testmultiplegenomes.RAST.CDS.2241, Serratia_liquefaciens_S45_bc45__testmultiplegenomes.RAST.CDS.3013, Serratia_liquefaciens_S45_bc45__testmultiplegenomes.RAST.CDS.2240, Serratia_liquefaciens_S45_bc45__testmultiplegenomes.RAST.CDS.1497, Serratia_liquefaciens_S45_bc45__testmultiplegenomes.RAST.CDS.175, Serratia_liquefaciens_S45_bc45__testmultiplegenomes.RAST.CDS.1754, Serratia_liquefaciens_S45_bc45__testmultiplegenomes.RAST.CDS.1753, Serratia_liquefaciens_S45_bc45__testmultiplegenomes.RAST.CDS.1149, Serratia_liquefaciens_S45_bc45__testmultiplegenomes.RAST.CDS.1148, Serratia_liquefaciens_S45_bc45__testmultiplegenomes.RAST.CDS.1144, Serratia_liquefaciens_S45_bc45__testmultiplegenomes.RAST.CDS.1146, Serratia_liquefaciens_S45_bc45__testmultiplegenomes.RAST.CDS.1143, Serratia_liquefaciens_S45_bc45__testmultiplegenomes.RAST.CDS.1640, Serratia_liquefaciens_S45_bc45__testmultiplegenomes.RAST.CDS.2631, Serratia_liquefaciens_S45_bc45__testmultiplegenomes.RAST.CDS.1521, Serratia_liquefaciens_S45_bc45__testmultiplegenomes.RAST.CDS.1520, Serratia_liquefaciens_S45_bc45__testmultiplegenomes.RAST.CDS.1662

Subsystem: Cell wall biosynthesis